# Terpenoid backbone biosynthesis - Chlamydia trachomatis RC-L2(s)/46
KEGG pathway ctry00900
Organism: Chlamydia trachomatis RC-L2(s)/46 (Prokaryotes > Bacteria > Chlamydiota > Chlamydia)
Genes are placed on KEGG's reference pathway by orthology. The organism may not use every step.
Class: Metabolism > Metabolism of terpenoids and polyketides

Terpenoids, also known as isoprenoids, are a large class of natural products consisting of isoprene (C5) units. There are two biosynthetic pathways, the mevalonate pathway and the non-mevalonate pathway or the MEP/DOXP pathway, for the terpenoid building blocks: isopentenyl diphosphate (IPP) and dimethylallyl diphosphate (DMAPP). The action of prenyltransferases then generates higher-order building blocks: geranyl diphosphate (GPP), farsenyl diphosphate (FPP), and geranylgeranyl diphosphate (GGPP), which are the precursors of monoterpenoids (C10), sesquiterpenoids (C15), and diterpenoids (C20), respectively. Condensation of these building blocks gives rise to the precursors of sterols (C30) and carotenoids (C40). The MEP/DOXP pathway is absent in higher animals and fungi, but in green plants the MEP/DOXP and mevalonate pathways co-exist in separate cellular compartments. The MEP/DOXP pathway, operating in the plastids, is responsible for the formation of essential oil monoterpenes and linalyl acetate, some sesquiterpenes, diterpenes, and carotenoids and phytol. The mevalonate pathway, operating in the cytosol, gives rise to triterpenes, sterols, and most sesquiterpenes.

C5 isoprenoid biosynthesis, non-mevalonate pathway (module M00096, partly present):
1. D-Glyceraldehyde 3-phosphate + Pyruvate <=> 1-Deoxy-D-xylulose 5-phosphate. Pyruvate + D-Glyceraldehyde 3-phosphate <=> 1-Deoxy-D-xylulose 5-phosphate + CO2 (R05636, EC 2.2.1.7). Catalysed by 1-deoxy-D-xylulose-5-phosphate synthase: CTRC46_01720.
2. 1-Deoxy-D-xylulose 5-phosphate => 2-C-Methyl-D-erythritol 4-phosphate. 2-C-Methyl-D-erythritol 4-phosphate + NADP+ <=> 1-Deoxy-D-xylulose 5-phosphate + NADPH + H+ (R05688, EC 1.1.1.267). Catalysed by 1-deoxy-D-xylulose-5-phosphate reductoisomerase: CTRC46_00380.
3. 2-C-Methyl-D-erythritol 4-phosphate => 4-(Cytidine 5'-diphospho)-2-C-methyl-D-erythritol. 2-C-Methyl-D-erythritol 4-phosphate + CTP <=> 4-(Cytidine 5'-diphospho)-2-C-methyl-D-erythritol + Diphosphate (R05633, EC 2.7.7.60). Catalysed by 2-C-methyl-D-erythritol 4-phosphate cytidylyltransferase: ispD (CTRC46_02430).
4. 4-(Cytidine 5'-diphospho)-2-C-methyl-D-erythritol => 2-Phospho-4-(cytidine 5'-diphospho)-2-C-methyl-D-erythritol. 4-(Cytidine 5'-diphospho)-2-C-methyl-D-erythritol + ATP <=> 2-Phospho-4-(cytidine 5'-diphospho)-2-C-methyl-D-erythritol + ADP (R05634, EC 2.7.1.148). Catalysed by 4-diphosphocytidyl-2-C-methyl-D-erythritol kinase: CTRC46_04275.
5. 2-Phospho-4-(cytidine 5'-diphospho)-2-C-methyl-D-erythritol => 2-C-Methyl-D-erythritol 2,4-cyclodiphosphate. 2-Phospho-4-(cytidine 5'-diphospho)-2-C-methyl-D-erythritol <=> 2-C-Methyl-D-erythritol 2,4-cyclodiphosphate + CMP (R05637, EC 4.6.1.12). Catalysed by 2-C-methyl-D-erythritol 2,4-cyclodiphosphate synthase: ispF (CTRC46_02275).
6. 2-C-Methyl-D-erythritol 2,4-cyclodiphosphate => 1-Hydroxy-2-methyl-2-butenyl 4-diphosphate. 2-C-Methyl-D-erythritol 2,4-cyclodiphosphate + 2 Reduced ferredoxin <=> 1-Hydroxy-2-methyl-2-butenyl 4-diphosphate + H2O + 2 Oxidized ferredoxin (R08689, EC 1.17.7.1). Catalysed by (E)-4-hydroxy-3-methylbut-2-enyl-diphosphate synthase: CTRC46_00305. Alternatively: 1-Hydroxy-2-methyl-2-butenyl 4-diphosphate + H2O + Oxidized flavodoxin <=> 2-C-Methyl-D-erythritol 2,4-cyclodiphosphate + Reduced flavodoxin (R10859, EC 1.17.7.3). Catalysed by (E)-4-hydroxy-3-methylbut-2-enyl-diphosphate synthase: CTRC46_00305.
7. 1-Hydroxy-2-methyl-2-butenyl 4-diphosphate => Isopentenyl diphosphate. 1-Hydroxy-2-methyl-2-butenyl 4-diphosphate + 2 Reduced ferredoxin + 2 H+ <=> Isopentenyl diphosphate + 2 Oxidized ferredoxin + H2O (R05884, EC 1.17.7.4). Catalysed by 4-hydroxy-3-methylbut-2-en-1-yl diphosphate reductase: ispH (CTRC46_04605).
8. Isopentenyl diphosphate <=> Dimethylallyl diphosphate. Reaction R01123. No gene is listed for this step.

C10-C20 isoprenoid biosynthesis, bacteria (module M00364, partly present):
1. Dimethylallyl diphosphate + Isopentenyl diphosphate => Geranyl diphosphate. Dimethylallyl diphosphate + Isopentenyl diphosphate <=> Diphosphate + Geranyl diphosphate (R01658, EC 2.5.1.1). Catalysed by geranylgeranyl diphosphate synthase, type II: CTRC46_03315.
2. Geranyl diphosphate + Isopentenyl diphosphate => trans,trans-Farnesyl diphosphate. Geranyl diphosphate + Isopentenyl diphosphate <=> Diphosphate + trans,trans-Farnesyl diphosphate (R02003, EC 2.5.1.10). Catalysed by geranylgeranyl diphosphate synthase, type II: CTRC46_03315.
3. trans,trans-Farnesyl diphosphate + Isopentenyl diphosphate => Geranylgeranyl diphosphate. trans,trans-Farnesyl diphosphate + Isopentenyl diphosphate <=> Diphosphate + Geranylgeranyl diphosphate (R02061, EC 2.5.1.29). Catalysed by geranylgeranyl diphosphate synthase, type II: CTRC46_03315.

Further reactions:
trans-Anhydromevalonate 5-phosphate => Isopentenyl phosphate. trans-Anhydromevalonate 5-phosphate <=> Isopentenyl phosphate + CO2 (R12895, EC 4.1.1.126). Catalysed by flavin prenyltransferase: CTRC46_01135.
1-Hydroxy-2-methyl-2-butenyl 4-diphosphate => Dimethylallyl diphosphate. Dimethylallyl diphosphate + 2 Oxidized ferredoxin + H2O <=> 1-Hydroxy-2-methyl-2-butenyl 4-diphosphate + 2 Reduced ferredoxin + 2 H+ (R08210, EC 1.17.7.4). Catalysed by 4-hydroxy-3-methylbut-2-en-1-yl diphosphate reductase: ispH.
trans,trans-Farnesyl diphosphate => di-trans,poly-cis-Undecaprenyl diphosphate. trans,trans-Farnesyl diphosphate + 8 Isopentenyl diphosphate <=> di-trans,poly-cis-Undecaprenyl diphosphate + 8 Diphosphate (R06447, EC 2.5.1.31). Catalysed by undecaprenyl diphosphate synthase: CTRC46_02365.

Compounds on the reference map, across all species:
Pyruvate; Acetyl-CoA; D-Glyceraldehyde 3-phosphate; Isopentenyl diphosphate; Dimethylallyl diphosphate; Acetoacetyl-CoA; Geranyl diphosphate; Geranylgeranyl diphosphate; (S)-3-Hydroxy-3-methylglutaryl-CoA; (R)-Mevalonate; trans,trans-Farnesyl diphosphate; (R)-5-Phosphomevalonate; (2E,6E)-Farnesol; (R)-5-Diphosphomevalonate; all-trans-Hexaprenyl diphosphate; cis-1,4-Polyisoprene; 2-trans,6-trans-Farnesal; all-trans-Nonaprenyl diphosphate; all-trans-Octaprenyl diphosphate; all-trans-Heptaprenyl diphosphate; Protein C-terminal S-farnesyl-L-cysteine; di-trans,poly-cis-Undecaprenyl diphosphate; Protein C-terminal S-farnesyl-L-cysteine methyl ester; Phytyl diphosphate; ditrans,polycis-Polyprenyl diphosphate; Polyprenol; 2-C-Methyl-D-erythritol 4-phosphate; 4-(Cytidine 5'-diphospho)-2-C-methyl-D-erythritol; 2-Phospho-4-(cytidine 5'-diphospho)-2-C-methyl-D-erythritol; 1-Deoxy-D-xylulose 5-phosphate; 2-C-Methyl-D-erythritol 2,4-cyclodiphosphate; 1-Hydroxy-2-methyl-2-butenyl 4-diphosphate; Isoprene; 2-cis,6-trans-Farnesyl diphosphate; all-trans-Decaprenyl diphosphate; trans,octacis-Decaprenyl diphosphate; Farnesylcysteine; 2-cis,6-cis-Farnesyl diphosphate; tritrans,heptacis-Undecaprenyl diphosphate; trans,polycis-Polyprenyl diphosphate; S-Farnesyl protein; trans,trans-Farnesyl phosphate; Isopentenyl phosphate; (R)-Mevalonate 3-phosphate; (R)-Mevalonate 3,5-bisphosphate; trans-Anhydromevalonate 5-phosphate

Related pathways:
Glycolysis / Gluconeogenesis; Ubiquinone and other terpenoid-quinone biosynthesis; Cysteine and methionine metabolism
